Valine, leucine and isoleucine degradation in Streptococcus suis SC84
Subsystem of 568813.3 (emmamglass/Bacterial_Pathogens_GENRE_Database), a genome-scale metabolic model of Streptococcus suis SC84. It holds 12 reactions and 3 genes.
The model file names no subsystems; reactions are grouped by the subsystem or pathway that their identifiers have in BiGG, VMH, KEGG or MetaCyc, so a group may be only a fragment of its pathway.
Identifiers like dex:HWD60_13890 are KEGG genes, often of other species, which seem to stand in for this genome's matching genes.

1. (S)-3-Hydroxyisobutyryl-CoA hydro-lyase (rxn02949_c), EC 4.2.1.17
   Methacrylyl-CoA + H2O <-> (S)-3-Hydroxyisobutyryl-CoA  (cytosol)
   Genes: dex:HWD60_13890

2. Enoyl-Coa Hydratase, 3-Hydroxyisovaleryl-Coa Forming (rxn35541_c), EC 4.2.1.17
   Dimethylacryloyl-CoA + H2O <-> 3-Hydroxyisovaleryl-CoA  (cytosol)
   Genes: dex:HWD60_13890

3. Unsaturated Acyl-Coa Hydratase (rxn37861_c), EC 4.2.1.17
   2-methyl-3-hydroxy-butyryl-CoA <-> Tiglyl-CoA + H2O  (cytosol)
   Genes: dex:HWD60_13890

4. Valine Transaminase (rxn38055_c), EC 2.6.1.42, 2.6.1.6
   2-Oxoglutarate + L-Valine <-> L-Glutamate + 3-Methyl-2-oxobutanoate  (cytosol)
   Genes: ssb:SSUBM407_1115

5. Isoleucine Transaminase (rxn38053_c), EC 2.6.1.42
   2-Oxoglutarate + L-Isoleucine <-> L-Glutamate + 3MOP  (cytosol)
   Genes: ssb:SSUBM407_1115

6. BRANCHED-CHAINAMINOTRANSFERLEU-RXN (rxn38054_c), EC 2.6.1.42, 2.6.1.6, 2.6.1.67
   L-Leucine + 2-Oxoglutarate <-> L-Glutamate + 4MOP  (cytosol)
   Genes: ssb:SSUBM407_1115

7. 3-methyl-2-oxobutanoate dehydrogenase, 4-Methyl-2-oxopentanoate transforming (rxn35554_c), EC 1.2.4.4
   4MOP + TPP + H+ <-> 3-Methyl-1-hydroxybutyl-TPP + CO2  (cytosol)
   Genes: vbs:EGM51_15505

8. rxn07433 (rxn07433_c), EC 1.2.4.4
   Lipoamide + 3-Methyl-1-hydroxybutyl-TPP <-> S-(3-Methylbutanoyl)-dihydrolipoamide-E + TPP + H+  (cytosol)
   Genes: vbs:EGM51_15505

9. rxn07435 (rxn07435_c), EC 1.2.4.4
   2-Methyl-1-hydroxybutyl-TPP + Lipoamide <-> S-(2-Methylbutanoyl)-dihydrolipoamide-E + TPP + H+  (cytosol)
   Genes: vbs:EGM51_15505

10. 3-methyl-2-oxobutanoate dehydrogenase, 3-Methyl-2-oxopentanoate transforming (rxn35553_c), EC 1.2.4.4
   3MOP + TPP + H+ <-> CO2 + 2-Methyl-1-hydroxybutyl-TPP  (cytosol)
   Genes: vbs:EGM51_15505

11. 3-methyl-2-oxobutanoate dehydrogenase, 2-Methyl-1-hydroxypropyl-ThPP transforming (rxn35551_c), EC 1.2.4.4
   2-Methyl-1-hydroxypropyl-TPP + Lipoamide <-> TPP + S-(2-Methylpropionyl)-dihydrolipoamide  (cytosol)
   Genes: vbs:EGM51_15505

12. 3-methyl-2-oxobutanoate dehydrogenase (rxn35549_c), EC 1.2.4.4
   TPP + H+ + 3-Methyl-2-oxobutanoate <-> CO2 + 2-Methyl-1-hydroxypropyl-TPP  (cytosol)
   Genes: vbs:EGM51_15505